NP_bin_8_pep (JianfengLiu1/Biohydrogen_GEMs_iMeta): Alanine and Aspartate Metabolism
Organism: an organism or community that the file does not name
8 reactions and 7 genes.
The model file names no subsystems; reactions are grouped by the subsystem or pathway that their identifiers have in BiGG, VMH, KEGG or MetaCyc, so a group may be only a fragment of its pathway.

- L-Alanine ⇌ D-Alanine in the cytosol. Alanine racemase (EC 5.1.1.1), encoded by NP_bin_8_GM000204.
- 2-Oxoglutarate + L-Alanine ⇌ L-Glutamate + Pyruvate in the cytosol. L-alanine transaminase (EC 2.6.1.2), encoded by NP_bin_8_GM001166.
- 2-Oxoglutarate + L-Aspartate ⇌ L-Glutamate + Oxaloacetate in the cytosol. Aspartate transaminase (EC 2.6.1.1), encoded by NP_bin_8_GM001166.
- L-Asparagine + H2O → L-Aspartate + Ammonium in the periplasm. L-asparaginase (EC 3.5.1.1, 3.5.1.38, 3.5.5.4), encoded by NP_bin_8_GM000942.
- L-Asparagine + H2O → L-Aspartate + Ammonium in the cytosol. L-asparaginase (EC 3.5.1.1, 3.5.1.38, 3.5.5.4), encoded by NP_bin_8_GM000349 or NP_bin_8_GM000632 or NP_bin_8_GM000942.
- L-Aspartate + ATP + L-Glutamine + H2O → AMP + L-Asparagine + L-Glutamate + H+ + Diphosphate in the cytosol. Asparagine synthase (glutamine-hydrolysing) (EC 6.3.5.4), encoded by NP_bin_8_GM000349.
- L-Aspartate + ATP + Ammonium → AMP + L-Asparagine + H+ + Diphosphate in the cytosol. Asparagine synthetase (EC 6.3.1.1, 6.3.5.4), encoded by NP_bin_8_GM000218.
- L-Aspartate → Fumarate + Ammonium in the cytosol. L-aspartase (EC 4.3.1.1), encoded by NP_bin_8_GM001073.

Genes: NP_bin_8_GM000204, NP_bin_8_GM001166, NP_bin_8_GM000349, NP_bin_8_GM000632, NP_bin_8_GM000942, NP_bin_8_GM000218, NP_bin_8_GM001073